One subsystem of GFM_MEintmetabat283_SEED_model (celawson87/reverseEcology), a genome-scale metabolic model of an organism or community that the file does not name: 21 reactions and 9 genes.
The model file names no subsystems; reactions are grouped by the subsystem or pathway that their identifiers have in BiGG, VMH, KEGG or MetaCyc, so a group may be only a fragment of its pathway.

1. Deoxyadenosine aminohydrolase, EC 3.5.4.4
   Deoxyadenosine + H+ + H2O => NH3 + Deoxyinosine  (cytosol_0)
   Genes: kb|g.236091.CDS.399

2. Deoxyinosine:orthophosphate ribosyltransferase, EC 2.4.2.4
   H+ + Deoxyinosine + Phosphate <=> HYXN + deoxyribose-1-phosphate  (cytosol_0)
   Genes: kb|g.236091.CDS.404

3. IMP:pyrophosphate phosphoribosyltransferase, EC 2.4.2.8
   HYXN + PRPP => IMP + PPi  (cytosol_0)
   Genes: kb|g.236091.CDS.31

4. IMP:NAD+ oxidoreductase, EC 1.1.1.205
   IMP + H2O + NAD <=> H+ + XMP + NADH  (cytosol_0)
   Genes: kb|g.236091.CDS.219 or kb|g.236091.CDS.461

5. inosine:orthophosphate ribosyltransferase, EC 2.4.2.15
   Inosine + H+ + Phosphate <=> Ribose 1-phosphate + HYXN  (cytosol_0)
   Genes: kb|g.236091.CDS.404

6. Xanthosine:orthophosphate ribosyltransferase, EC 2.4.2.1
   H+ + Xanthosine + Phosphate <=> Ribose 1-phosphate + XAN  (cytosol_0)
   Genes: kb|g.236091.CDS.404

7. XMP:pyrophosphate phosphoribosyltransferase, EC 2.4.2.22
   XAN + PRPP => XMP + PPi  (cytosol_0)
   Genes: kb|g.236091.CDS.31

8. Adenosine:orthophosphate ribosyltransferase, EC 2.4.2.1
   H+ + Adenosine + Phosphate <=> Ribose 1-phosphate + Adenine  (cytosol_0)
   Genes: kb|g.236091.CDS.404

9. AMP:pyrophosphate phosphoribosyltransferase, EC 2.4.2.7
   Adenine + PRPP => AMP + PPi  (cytosol_0)
   Genes: kb|g.236091.CDS.141

10. Deoxyadenosine:orthophosphate ribosyltransferase, EC 2.4.2.4
   Deoxyadenosine + H+ + Phosphate <=> Adenine + deoxyribose-1-phosphate  (cytosol_0)
   Genes: kb|g.236091.CDS.404

11. Deoxyguanosine:orthophosphate ribosyltransferase, EC 2.4.2.4
   H+ + Phosphate + Deoxyguanosine <=> Guanine + deoxyribose-1-phosphate  (cytosol_0)
   Genes: kb|g.236091.CDS.404

12. GMP:pyrophosphate phosphoribosyltransferase, EC 2.4.2.7
   Guanine + PRPP => GMP + PPi  (cytosol_0)
   Genes: kb|g.236091.CDS.31

13. guanosine:orthophosphate ribosyltransferase, EC 2.4.2.15
   H+ + Phosphate + Guanosine <=> Ribose 1-phosphate + Guanine  (cytosol_0)
   Genes: kb|g.236091.CDS.404

14. ATP:sulfate adenylyltransferase, EC 2.7.7.4
   H+ + ATP + Sulfate <=> APS + PPi  (cytosol_0)
   Genes: kb|g.236091.CDS.709

15. ATP:AMP phosphotransferase, EC 2.7.4.3
   dAMP + ATP <=> dADP + ADP  (cytosol_0)
   Genes: kb|g.236091.CDS.366

16. Adenosine aminohydrolase, EC 3.5.4.4
   H+ + H2O + Adenosine => Inosine + NH3  (cytosol_0)
   Genes: kb|g.236091.CDS.399

17. ATP:AMP phosphotransferase, EC 2.7.4.3
   AMP + ATP <=> 2 ADP  (cytosol_0)
   Genes: kb|g.236091.CDS.366

18. dGTP triphosphohydrolase, EC 3.1.5.1
   dGTP + H2O <=> H+ + Deoxyguanosine + Triphosphate  (cytosol_0)
   Genes: kb|g.236091.CDS.386

19. ATP phosphohydrolase (protein-secreting), EC 3.6.3.50
   ATP + H2O => H+ + Phosphate + ADP  (cytosol_0)
   Genes: unknown gene

20. rxn04457
   H+ + 5-Hydroxy-2-oxo-4-ureido-2,5-dihydro-1H-imidazole-5-carboxylate => CO2 + (R)-Allantoin  (cytosol_0)
   Genes: unknown gene

21. rxn04456, EC 4.1.1.-
   H+ + 5-Hydroxy-2-oxo-4-ureido-2,5-dihydro-1H-imidazole-5-carboxylate => Allantoin + CO2  (cytosol_0)
   Genes: unknown gene

Genes: kb|g.236091.CDS.404, kb|g.236091.CDS.399, kb|g.236091.CDS.709, kb|g.236091.CDS.31, kb|g.236091.CDS.366, kb|g.236091.CDS.219, kb|g.236091.CDS.461, kb|g.236091.CDS.141, kb|g.236091.CDS.386

Subsystem: Purine metabolism